Arginine and proline metabolism in Herbaspirillum seropedicae
Subsystem of 964.22 (emmamglass/ProbioticsAndWomensHealth), a genome-scale metabolic model of Herbaspirillum seropedicae. It holds 34 reactions and 58 genes.
The model file names no subsystems; reactions are grouped by the subsystem or pathway that their identifiers have in BiGG, VMH, KEGG or MetaCyc, so a group may be only a fragment of its pathway.
The model names genes by KEGG entries, such as hse:Hsero_4778. These are probably homologs, not this organism's own genes.

- D-Aspartate + 4-Hydroxy-2-oxoglutarate ⇌ 4-Hydroxy-L-glutamate + Oxaloacetate in the cytosol. D-Aspartate:2-oxoglutarate aminotransferase (EC 2.6.1.21), encoded by hse:Hsero_4778.
- NADH + 2 H+ + 4-Hydroxy-L-glutamate ⇌ L-4-Hydroxyglutamatesemialdehyde + H2O + NAD in the cytosol. L-erythro-4-Hydroxyglutamate:NAD+ oxidoreductase (EC 1.5.1.12, 1.5.99.8), encoded by hse:Hsero_0181.
- N4-Acetylaminobutanal + H2O + NAD ⇌ 4-Acetamidobutanoate + NADH + 2 H+ in the cytosol. N4-Acetylaminobutanal:NAD+ oxidoreductase (EC 1.2.1.3), encoded by bxe:Bxe_A0172 or rop:ROP_pROB01-04030 or hse:Hsero_1022 or hse:Hsero_1138 or hse:Hsero_2254 or sld:T261_0279.
- trans-4-Hydroxy-L-proline + NAD ⇌ 3-Hydroxy-L-1-pyrroline-5-carboxylate + NADH + 2 H+ in the cytosol. HPROa (EC 1.5.1.2), encoded by hse:Hsero_3802 or fpla:A4U99_07255 or aka:TKWG_11425.
- NADP + trans-4-Hydroxy-L-proline ⇌ NADPH + 2 H+ + 3-Hydroxy-L-1-pyrroline-5-carboxylate in the cytosol. L-hydroxyproline dehydrogenase (NADP) (EC 1.5.1.2), encoded by hse:Hsero_3802 or fpla:A4U99_07255 or aka:TKWG_11425.
- gamma-L-Glutamylputrescine + H2O + O2 → gamma-glutamyl-gamma-butyraldehyde + NH3 + H2O2 in the cytosol. rxn05124 (EC 1.4.3.-, 1.4.3.M3), encoded by rbm:TEF_13760.
- Putrescine + Pyruvate ⇌ L-Alanine + 4-Aminobutanal in the cytosol. putrescine:pyruvate aminotransferase (EC 2.6.1.-, 2.6.1.113, 2.6.1.29), encoded by npp:PP1Y_Mpl4145.
- 4-Aminobutanal + H2O + NADP ⇌ GABA + NADPH + 2 H+ in the cytosol. 4-Aminobutyraldehyde:NAD+ oxidoreductase (EC 1.2.1.3), encoded by bxe:Bxe_A0172 or rop:ROP_pROB01-04030 or hse:Hsero_1022 or hse:Hsero_1138 or hse:Hsero_2254 or sld:T261_0279.
- H2O + NAD + 4-Aminobutanal ⇌ NADH + 2 H+ + GABA in the cytosol. 1-pyrroline dehydrogenase (EC 1.2.1.-, 1.2.1.19, 1.2.1.3), encoded by bxe:Bxe_A0172 or rop:ROP_pROB01-04030 or hse:Hsero_1022 or hse:Hsero_1138 or hse:Hsero_2254 or sld:T261_0279.
- 4-Guanidinobutanamide + H2O → 4-Guanidinobutanoate + NH3 in the cytosol. 4-Guanidinobutanamide amidohydrolase (EC 3.5.1.4), encoded by hse:Hsero_4375 or vei:Veis_0353 or mvq:MYVA_1393 or hse:Hsero_3005 or hse:Hsero_1342 or hse:Hsero_0933 or hse:Hsero_2630 or hse:Hsero_0569 or msed:E3O41_01320 or lagg:B0E33_10030.
- H2O + 4-Guanidinobutanoate → Urea + GABA in the cytosol. 4-Guanidinobutanoate amidinohydrolase (EC 3.5.3.7), encoded by hse:Hsero_1718.
- L-Arginine + H2O ⇌ Ornithine + Urea in the cytosol. ARGINASE-RXN (EC 3.5.3.1), encoded by hse:Hsero_0062.
- Ornithine → L-Proline + NH3 in the cytosol. L-Ornithine Ammonia-Lyase (Cyclizing; L-Proline-Forming) (EC 4.3.1.12), encoded by hse:Hsero_0061 or cti:RALTA_B1580.
- L-Proline + NAD ⇌ 1-Pyrroline-2-carboxylate + NADH + H+ in the cytosol. L-proline:NAD+ 2-oxidoreductase (EC 1.5.1.1), encoded by hse:Hsero_0176.
- NADP + L-Proline ⇌ NADPH + H+ + 1-Pyrroline-2-carboxylate in the cytosol. L-proline:NADP+ 2-oxidoreductase (EC 1.5.1.1, 1.5.1.21), encoded by hse:Hsero_0176.
- NADP + L-Proline ⇌ 1-Pyrroline-5-carboxylate + NADPH + 2 H+ in the cytosol. 1-pyrroline-5-carboxylate reductase (EC 1.5.1.2), encoded by hse:Hsero_3802 or fpla:A4U99_07255 or aka:TKWG_11425.
- NAD + L-Proline ⇌ NADH + 2 H+ + 1-Pyrroline-5-carboxylate in the cytosol. 1-pyrroline-5-carboxylate reductase (EC 1.5.1.2), encoded by hse:Hsero_3802 or fpla:A4U99_07255 or aka:TKWG_11425.
- L-Proline → D-Proline in the cytosol. Proline Racemase (EC 5.1.1.4), encoded by hdi:HDIA_0807 or hse:Hsero_0175.
- N-Acetylornithine + L-Glutamate ⇌ Ornithine + N-Acetyl-L-glutamate in the cytosol. 2-N-acetyl-L-ornithine:L-glutamate N-acetyltransferase (EC 2.3.1.35), encoded by hse:Hsero_0349.
- H2O + N-Acetylornithine ⇌ Acetate + Ornithine in the cytosol. 2-N-acetyl-L-ornithine amidohydrolase (EC 3.5.1.14, 3.5.1.16), encoded by hsz:ACP92_13925 or hse:Hsero_3212.
- N-Acetyl-L-citrulline + H2O ⇌ Acetate + Citrulline in the cytosol. N-acetyl-L-citrulline amidohydrolase (EC 3.5.1.16), encoded by hsz:ACP92_13925 or hse:Hsero_3212.
- Ornithine + Carbamoylphosphate → Phosphate + H+ + Citrulline in the cytosol. Carbamoyl-phosphate:L-ornithine carbamoyltransferase (EC 2.1.3.3), encoded by csci:HDCHBGLK_00892 or rgn:RGna_12855 or hse:Hsero_1429.
- ATP + N-Acetyl-L-glutamate ⇌ n-acetylglutamyl-phosphate + ADP in the cytosol. ACETYLGLUTKIN-RXN (EC 2.7.2.8), encoded by hse:Hsero_4301.
- NADPH + H+ + n-acetylglutamyl-phosphate ⇌ 2-Acetamido-5-oxopentanoate + NADP + Phosphate in the cytosol. N-Acetyl-G-Glutamyl-Phosphate Reductase, Irreversible, Mitochondrial (EC 1.2.1.38), encoded by hse:Hsero_2792 or hse:Hsero_3848.
- 2-Oxoglutarate + N-Acetylornithine ⇌ L-Glutamate + 2-Acetamido-5-oxopentanoate in the cytosol. 2-N-acetyl-L-ornithine:2-oxoglutarate 5-aminotransferase (EC 2.6.1.11), encoded by hse:Hsero_3327.
- Acetyl-CoA + L-Glutamate → N-Acetyl-L-glutamate + CoA + H+ in the cytosol. Amino-Acid N-Acetyltransferase (EC 2.3.1.1), encoded by kal:KALB_932 or hse:Hsero_0349 or hse:Hsero_3459 or aex:Astex_3822 or vex:VEA_003177 or celh:GXP71_02145.
- ATP + L-Glutamate ⇌ ADP + L-Glutamyl 5-phosphate in the cytosol. ATP-L-glutamate 5-phosphotransferase (EC 2.7.2.11), encoded by hse:Hsero_0367.
- L-Glutamyl 5-phosphate + NADPH + H+ → L-Glutamate5-semialdehyde + NADP + Phosphate in the cytosol. Glutamate-5-Semialdehyde Dehydrogenase, Glyoxysome (EC 1.2.1.41), encoded by hse:Hsero_0592.
- H2O + NAD + L-Glutamate5-semialdehyde ⇌ NADH + L-Glutamate + 2 H+ in the cytosol. L-Glutamate 5-semialdehyde:NAD+ oxidoreductase (EC 1.2.1.88, 1.5.1.12), encoded by hse:Hsero_0181.
- (2S,4R)-2-amino-4-hydroxypentanedioate + 2-Oxoglutarate ⇌ (2R)-2-hydroxy-4-oxopentanedioate + L-Glutamate in the cytosol. L-erythro-4-Hydroxyglutamate:2-oxoglutarate aminotransferase (EC 2.6.1.1, 2.6.1.23), encoded by mtp:Mthe_0542.
- ATP + Urea + H2CO3 ⇌ ADP + Phosphate + H+ + Allophanate in the cytosol. Urea:carbon-dioxide ligase (ADP-forming) (EC 6.3.4.6), encoded by hse:Hsero_4471 or hse:Hsero_4114.
- Allophanate + H2O + 3 H+ → 2 CO2 + 2 NH3 in the cytosol. Urea-1-carboxylate amidohydrolase (EC 3.5.1.54), encoded by hse:Hsero_1413 or rle:pRL100433 or hse:Hsero_4470 or acb:A1S_1269 or psb:Psyr_2720 or ndp:E2C04_14660.
- Acetyl-CoA + Putrescine → N-Acetylputrescine + CoA + H+ in the cytosol. Acetyl-Coa:Putrescine N-Acetyltransferase (EC 2.3.1.57), encoded by paut:Pdca_17360.
- L-Arginine + H+ ⇌ Agmatine + CO2 in the cytosol. ARGDC (EC 4.1.1.19), encoded by hse:Hsero_3451.

Genes: hse:Hsero_0176, hse:Hsero_4778, hse:Hsero_0061, cti:RALTA_B1580, hse:Hsero_1413, rle:pRL100433, hse:Hsero_4470, acb:A1S_1269, psb:Psyr_2720, ndp:E2C04_14660, bxe:Bxe_A0172, rop:ROP_pROB01-04030, hse:Hsero_1022, hse:Hsero_1138, hse:Hsero_2254, sld:T261_0279, hse:Hsero_3802, fpla:A4U99_07255, aka:TKWG_11425, kal:KALB_932, hse:Hsero_0349, hse:Hsero_3459, aex:Astex_3822, vex:VEA_003177, celh:GXP71_02145, rbm:TEF_13760, npp:PP1Y_Mpl4145, hse:Hsero_4375, vei:Veis_0353, mvq:MYVA_1393, hse:Hsero_3005, hse:Hsero_1342, hse:Hsero_0933, hse:Hsero_2630, hse:Hsero_0569, msed:E3O41_01320, lagg:B0E33_10030, hse:Hsero_4301, hse:Hsero_0592, hse:Hsero_2792, hse:Hsero_3848, hdi:HDIA_0807, hse:Hsero_0175, hse:Hsero_0367, hsz:ACP92_13925, hse:Hsero_3212, mtp:Mthe_0542, hse:Hsero_0062, hse:Hsero_3327, hse:Hsero_4471, hse:Hsero_4114, hse:Hsero_1718, paut:Pdca_17360, hse:Hsero_3451, csci:HDCHBGLK_00892, rgn:RGna_12855, hse:Hsero_1429, hse:Hsero_0181